SRR22360825_bin.2 (ParkinsonLab/Chicken_microbiome): PWY-8086-GS
Organism: an organism or community that the file does not name
3 reactions and 2 genes.

- NAD + L-Lactate ⇌ H+ + Pyruvate + NADH in the cytosol. (S)-Lactate:NAD+ oxidoreductase (EC 1.1.1.27), encoded by k141_93440_557_1486.
- L-Malate ⇌ H2O + Fumarate in the cytosol. (S)-malate hydro-lyase (fumarate-forming) (EC 4.2.1.2), encoded by k141_93440_1524_2894.
- NAD + 3-Mercaptolactate ⇌ H+ + NADH + Mercaptopyruvate in the cytosol. 3-Mercaptolactate:NAD+ oxidoreductase (EC 1.1.1.27), encoded by k141_93440_557_1486.

Genes: k141_93440_557_1486, k141_93440_1524_2894